Path2Models BMID000000141046: Tropane, piperidine and pyridine alkaloid biosynthesis
Organism: Bordetella petrii (strain ATCC BAA-461 / DSM 12804 / CCUG 43448)
5 reactions and 13 genes.
The model assigns no subsystems; reactions are grouped by the KEGG pathway of their KEGG reaction, so a group may be only a fragment of its pathway. Arrows are two-way because the pipeline did not curate directions.

- 2-oxoglutarate + L-phenylalanine <=> keto-phenylpyruvate + L-glutamate in the intracellular. L-Phenylalanine:2-oxoglutarate aminotransferase (EC 2.6.1.1, 2.6.1.24, 2.6.1.42, 2.6.1.5, 2.6.1.57, 2.6.1.58, 2.6.1.60, 2.6.1.7, 2.6.1.9), encoded by Bpet2781 or Bpet0137 or Bpet1886 or Bpet2024 or Bpet3801 or Bpet4447 or MetaCyc_GJBO_2813_MONOMER or MetaCyc_GJBO_3684_MONOMER or MetaCyc_GJBO_3860_MONOMER or MetaCyc_GJBO_4515_MONOMER or MetaCyc_GJBO_5054_MONOMER.
- pyruvate + L-phenylalanine <=> keto-phenylpyruvate + L-alanine zwitterion in the intracellular. L-phenylalanine:pyruvate aminotransferase (EC 2.6.1.58), encoded by Bpet0137 or Bpet1886 or Bpet2024 or Bpet2781 or Bpet3801 or Bpet4447.
- H(+) + L-lysinium(1+) <=> CO(2) + cadaverine in the intracellular. L-lysine carboxy-lyase (cadaverine-forming) (EC 4.1.1.18), encoded by MetaCyc_GJBO_4794_MONOMER.
- H2O + L-lysinium(1+) + NAD(+) <=> H(+) + NADH(2-) + NH4(+) + allysine zwitterion in the intracellular. L-Lysine:NAD+ 6-oxidoreductase (deaminating) (EC 1.4.1.18), encoded by MetaCyc_GJBO_4935_MONOMER.
- H(+) + H2O + L-1-piperideine-6-carboxylate <=> allysine zwitterion in the intracellular. (S)-2-Amino-6-oxohexanoate hydro-lyase (spontaneous) (EC 1.4.1.18), no gene assigned.

Genes: Bpet2781, Bpet0137, Bpet1886, Bpet2024, Bpet3801, Bpet4447, MetaCyc_GJBO_2813_MONOMER, MetaCyc_GJBO_3684_MONOMER, MetaCyc_GJBO_3860_MONOMER, MetaCyc_GJBO_4515_MONOMER, MetaCyc_GJBO_5054_MONOMER, MetaCyc_GJBO_4794_MONOMER, MetaCyc_GJBO_4935_MONOMER